DNA replication - Alteromonas stellipolaris LMG 21861
KEGG pathway asq03030
Organism: Alteromonas stellipolaris LMG 21861 (Prokaryotes > Bacteria > other Gammaproteobacteria > Alteromonas)
Projected from a reference pathway through KEGG orthologs, so not all of it need apply to this organism.
Class: Genetic Information Processing > Replication and repair

[Genes]
* AVL57_08180: DNA polymerase III subunit epsilon [K02342; EC 2.7.7.7]
* AVL57_18310: DNA polymerase III subunit epsilon [K02342; EC 2.7.7.7]
* dnaE (AVL57_06070): DNA polymerase III subunit alpha [K02337; EC 2.7.7.7]
* AVL57_14020: hypothetical protein [K02343; EC 2.7.7.7]
* AVL57_07970: DNA polymerase III subunit delta [K02341; EC 2.7.7.7]
* AVL57_07560: DNA polymerase III subunit delta [K02340; EC 2.7.7.7]
* AVL57_17160: DNA polymerase III subunit chi [K02339; EC 2.7.7.7]
* AVL57_01225: DNA polymerase III subunit beta [K02338; EC 2.7.7.7]
* AVL57_19485: replicative DNA helicase [K02314; EC 5.6.2.3]
* dnaG (AVL57_04685): DNA primase [K02316; EC 2.7.7.101]
* AVL57_02385: single-stranded DNA-binding protein [K03111]
* AVL57_08185: ribonuclease H [K03469; EC 3.1.26.4]
* rnhB (AVL57_06065): ribonuclease HII [K03470; EC 3.1.26.4]
* AVL57_01285: DNA polymerase I [K02335; EC 2.7.7.7]
* ligA (AVL57_11715): DNA ligase (NAD(+)) LigA [K01972; EC 6.5.1.2]
